modelPP_Hemoglobin (edkerk/pcSecYeastSpecies): Reactions with no subsystem (part 106 of 115)
Organism: Komagataella phaffii GS115
18080 reactions and 849 genes.

17197. r_PAS_chr4_0552_peptide_translation
   2586 H2O + 1293 ATP + 1293 GTP + 10 L-Tyrosyl-tRNA(Tyr) + 70 L-Alanyl-tRNA(Ala) + 26 L-Arginyl-tRNA(Arg) + 33 L-Asparaginyl-tRNA(Asn) + 3 L-Cysteinyl-tRNA(Cys) + 22 L-Glutaminyl-tRNA(Gln) + 52 Glycyl-tRNA(Gly) + 4 L-Histidyl-tRNA(His) + 39 L-Isoleucyl-tRNA(Ile) + 46 L-Leucyl-tRNA(Leu) + 50 L-Lysine-tRNA (Lys) + 10 L-Methionyl-tRNA (Met) + 30 L-Phenylalanyl-tRNA(Phe) + 26 L-Prolyl-tRNA(Pro) + 37 L-Seryl-tRNA(Ser) + 47 L-Threonyl-tRNA(Thr) + L-Tryptophanyl-tRNA(Trp) + 40 L-Valyl-tRNA(Val) + 46 L-Aspartyl-tRNA(Asp) + 54 L-Glutamyl-tRNA(Glu) => 2586 H+ + 2586 Phosphate + 1293 ADP + 1293 GDP + 10 tRNA(Tyr) + 70 tRNA(Ala) + 26 tRNA(Arg) + 33 tRNA(Asn) + 3 tRNA(Cys) + 22 tRNA(Gln) + 52 tRNA(Gly) + 4 tRNA(His) + 39 tRNA(Ile) + 46 tRNA(Leu) + 50 tRNA(Lys) + 10 tRNA(Met) + 30 tRNA(Phe) + 26 tRNA(Pro) + 37 tRNA(Ser) + 47 tRNA(Thr) + tRNA(Trp) + 40 tRNA(Val) + 46 tRNA(Asp) + 54 tRNA (Glu) + PAS_chr4_0552_peptide  (cytoplasm)

17198. r_PAS_chr4_0600_peptide_translation
   3134 H2O + 1567 ATP + 1567 GTP + 36 L-Tyrosyl-tRNA(Tyr) + 54 L-Alanyl-tRNA(Ala) + 35 L-Arginyl-tRNA(Arg) + 40 L-Asparaginyl-tRNA(Asn) + 17 L-Cysteinyl-tRNA(Cys) + 31 L-Glutaminyl-tRNA(Gln) + 40 Glycyl-tRNA(Gly) + 13 L-Histidyl-tRNA(His) + 44 L-Isoleucyl-tRNA(Ile) + 72 L-Leucyl-tRNA(Leu) + 36 L-Lysine-tRNA (Lys) + 14 L-Methionyl-tRNA (Met) + 35 L-Phenylalanyl-tRNA(Phe) + 41 L-Prolyl-tRNA(Pro) + 71 L-Seryl-tRNA(Ser) + 61 L-Threonyl-tRNA(Thr) + 7 L-Tryptophanyl-tRNA(Trp) + 51 L-Valyl-tRNA(Val) + 43 L-Aspartyl-tRNA(Asp) + 42 L-Glutamyl-tRNA(Glu) => 3134 H+ + 3134 Phosphate + 1567 ADP + 1567 GDP + 36 tRNA(Tyr) + 54 tRNA(Ala) + 35 tRNA(Arg) + 40 tRNA(Asn) + 17 tRNA(Cys) + 31 tRNA(Gln) + 40 tRNA(Gly) + 13 tRNA(His) + 44 tRNA(Ile) + 72 tRNA(Leu) + 36 tRNA(Lys) + 14 tRNA(Met) + 35 tRNA(Phe) + 41 tRNA(Pro) + 71 tRNA(Ser) + 61 tRNA(Thr) + 7 tRNA(Trp) + 51 tRNA(Val) + 43 tRNA(Asp) + 42 tRNA (Glu) + PAS_chr4_0600_peptide  (cytoplasm)

17199. r_PAS_chr4_0606_peptide_translation
   4158 H2O + 2079 ATP + 2079 GTP + 20 L-Tyrosyl-tRNA(Tyr) + 56 L-Alanyl-tRNA(Ala) + 17 L-Arginyl-tRNA(Arg) + 44 L-Asparaginyl-tRNA(Asn) + 6 L-Cysteinyl-tRNA(Cys) + 34 L-Glutaminyl-tRNA(Gln) + 42 Glycyl-tRNA(Gly) + 20 L-Histidyl-tRNA(His) + 66 L-Isoleucyl-tRNA(Ile) + 75 L-Leucyl-tRNA(Leu) + 82 L-Lysine-tRNA (Lys) + 8 L-Methionyl-tRNA (Met) + 23 L-Phenylalanyl-tRNA(Phe) + 33 L-Prolyl-tRNA(Pro) + 112 L-Seryl-tRNA(Ser) + 94 L-Threonyl-tRNA(Thr) + 2 L-Tryptophanyl-tRNA(Trp) + 72 L-Valyl-tRNA(Val) + 91 L-Aspartyl-tRNA(Asp) + 142 L-Glutamyl-tRNA(Glu) => 4158 H+ + 4158 Phosphate + 2079 ADP + 2079 GDP + 20 tRNA(Tyr) + 56 tRNA(Ala) + 17 tRNA(Arg) + 44 tRNA(Asn) + 6 tRNA(Cys) + 34 tRNA(Gln) + 42 tRNA(Gly) + 20 tRNA(His) + 66 tRNA(Ile) + 75 tRNA(Leu) + 82 tRNA(Lys) + 8 tRNA(Met) + 23 tRNA(Phe) + 33 tRNA(Pro) + 112 tRNA(Ser) + 94 tRNA(Thr) + 2 tRNA(Trp) + 72 tRNA(Val) + 91 tRNA(Asp) + 142 tRNA (Glu) + PAS_chr4_0606_peptide  (cytoplasm)

17200. r_PAS_chr4_0650_peptide_translation
   610 H2O + 305 ATP + 305 GTP + 2 L-Tyrosyl-tRNA(Tyr) + 6 L-Alanyl-tRNA(Ala) + 8 L-Arginyl-tRNA(Arg) + 7 L-Asparaginyl-tRNA(Asn) + 5 L-Glutaminyl-tRNA(Gln) + 7 Glycyl-tRNA(Gly) + 3 L-Histidyl-tRNA(His) + 11 L-Isoleucyl-tRNA(Ile) + 10 L-Leucyl-tRNA(Leu) + 21 L-Lysine-tRNA (Lys) + 2 L-Methionyl-tRNA (Met) + 4 L-Phenylalanyl-tRNA(Phe) + 5 L-Prolyl-tRNA(Pro) + 19 L-Seryl-tRNA(Ser) + 12 L-Threonyl-tRNA(Thr) + 3 L-Tryptophanyl-tRNA(Trp) + 9 L-Valyl-tRNA(Val) + 6 L-Aspartyl-tRNA(Asp) + 12 L-Glutamyl-tRNA(Glu) => 610 H+ + 610 Phosphate + 305 ADP + 305 GDP + 2 tRNA(Tyr) + 6 tRNA(Ala) + 8 tRNA(Arg) + 7 tRNA(Asn) + 5 tRNA(Gln) + 7 tRNA(Gly) + 3 tRNA(His) + 11 tRNA(Ile) + 10 tRNA(Leu) + 21 tRNA(Lys) + 2 tRNA(Met) + 4 tRNA(Phe) + 5 tRNA(Pro) + 19 tRNA(Ser) + 12 tRNA(Thr) + 3 tRNA(Trp) + 9 tRNA(Val) + 6 tRNA(Asp) + 12 tRNA (Glu) + PAS_chr4_0650_peptide  (cytoplasm)

17201. r_PAS_chr4_0695_peptide_translation
   2490 H2O + 1245 ATP + 1245 GTP + 25 L-Tyrosyl-tRNA(Tyr) + 22 L-Alanyl-tRNA(Ala) + 29 L-Arginyl-tRNA(Arg) + 49 L-Asparaginyl-tRNA(Asn) + 8 L-Cysteinyl-tRNA(Cys) + 24 L-Glutaminyl-tRNA(Gln) + 19 Glycyl-tRNA(Gly) + 9 L-Histidyl-tRNA(His) + 57 L-Isoleucyl-tRNA(Ile) + 63 L-Leucyl-tRNA(Leu) + 53 L-Lysine-tRNA (Lys) + 14 L-Methionyl-tRNA (Met) + 31 L-Phenylalanyl-tRNA(Phe) + 18 L-Prolyl-tRNA(Pro) + 51 L-Seryl-tRNA(Ser) + 35 L-Threonyl-tRNA(Thr) + 4 L-Tryptophanyl-tRNA(Trp) + 28 L-Valyl-tRNA(Val) + 41 L-Aspartyl-tRNA(Asp) + 42 L-Glutamyl-tRNA(Glu) => 2490 H+ + 2490 Phosphate + 1245 ADP + 1245 GDP + 25 tRNA(Tyr) + 22 tRNA(Ala) + 29 tRNA(Arg) + 49 tRNA(Asn) + 8 tRNA(Cys) + 24 tRNA(Gln) + 19 tRNA(Gly) + 9 tRNA(His) + 57 tRNA(Ile) + 63 tRNA(Leu) + 53 tRNA(Lys) + 14 tRNA(Met) + 31 tRNA(Phe) + 18 tRNA(Pro) + 51 tRNA(Ser) + 35 tRNA(Thr) + 4 tRNA(Trp) + 28 tRNA(Val) + 41 tRNA(Asp) + 42 tRNA (Glu) + PAS_chr4_0695_peptide  (cytoplasm)

17202. r_PAS_chr4_0746_peptide_translation
   2730 H2O + 1365 ATP + 1365 GTP + 12 L-Tyrosyl-tRNA(Tyr) + 43 L-Alanyl-tRNA(Ala) + 26 L-Arginyl-tRNA(Arg) + 62 L-Asparaginyl-tRNA(Asn) + 4 L-Cysteinyl-tRNA(Cys) + 31 L-Glutaminyl-tRNA(Gln) + 18 Glycyl-tRNA(Gly) + 13 L-Histidyl-tRNA(His) + 30 L-Isoleucyl-tRNA(Ile) + 60 L-Leucyl-tRNA(Leu) + 59 L-Lysine-tRNA (Lys) + 9 L-Methionyl-tRNA (Met) + 22 L-Phenylalanyl-tRNA(Phe) + 42 L-Prolyl-tRNA(Pro) + 97 L-Seryl-tRNA(Ser) + 37 L-Threonyl-tRNA(Thr) + 7 L-Tryptophanyl-tRNA(Trp) + 36 L-Valyl-tRNA(Val) + 36 L-Aspartyl-tRNA(Asp) + 38 L-Glutamyl-tRNA(Glu) => 2730 H+ + 2730 Phosphate + 1365 ADP + 1365 GDP + 12 tRNA(Tyr) + 43 tRNA(Ala) + 26 tRNA(Arg) + 62 tRNA(Asn) + 4 tRNA(Cys) + 31 tRNA(Gln) + 18 tRNA(Gly) + 13 tRNA(His) + 30 tRNA(Ile) + 60 tRNA(Leu) + 59 tRNA(Lys) + 9 tRNA(Met) + 22 tRNA(Phe) + 42 tRNA(Pro) + 97 tRNA(Ser) + 37 tRNA(Thr) + 7 tRNA(Trp) + 36 tRNA(Val) + 36 tRNA(Asp) + 38 tRNA (Glu) + PAS_chr4_0746_peptide  (cytoplasm)

17203. r_PAS_chr4_0775_peptide_translation
   850 H2O + 425 ATP + 425 GTP + 18 L-Tyrosyl-tRNA(Tyr) + 11 L-Alanyl-tRNA(Ala) + 8 L-Arginyl-tRNA(Arg) + 8 L-Asparaginyl-tRNA(Asn) + 6 L-Glutaminyl-tRNA(Gln) + 8 Glycyl-tRNA(Gly) + 3 L-Histidyl-tRNA(His) + 24 L-Isoleucyl-tRNA(Ile) + 27 L-Leucyl-tRNA(Leu) + 12 L-Lysine-tRNA (Lys) + 4 L-Methionyl-tRNA (Met) + 18 L-Phenylalanyl-tRNA(Phe) + 4 L-Prolyl-tRNA(Pro) + 16 L-Seryl-tRNA(Ser) + 10 L-Threonyl-tRNA(Thr) + 4 L-Tryptophanyl-tRNA(Trp) + 19 L-Valyl-tRNA(Val) + 5 L-Aspartyl-tRNA(Asp) + 7 L-Glutamyl-tRNA(Glu) => 850 H+ + 850 Phosphate + 425 ADP + 425 GDP + 18 tRNA(Tyr) + 11 tRNA(Ala) + 8 tRNA(Arg) + 8 tRNA(Asn) + 6 tRNA(Gln) + 8 tRNA(Gly) + 3 tRNA(His) + 24 tRNA(Ile) + 27 tRNA(Leu) + 12 tRNA(Lys) + 4 tRNA(Met) + 18 tRNA(Phe) + 4 tRNA(Pro) + 16 tRNA(Ser) + 10 tRNA(Thr) + 4 tRNA(Trp) + 19 tRNA(Val) + 5 tRNA(Asp) + 7 tRNA (Glu) + PAS_chr4_0775_peptide  (cytoplasm)

17204. r_PAS_chr4_0798_peptide_translation
   3798 H2O + 1899 ATP + 1899 GTP + 26 L-Tyrosyl-tRNA(Tyr) + 75 L-Alanyl-tRNA(Ala) + 38 L-Arginyl-tRNA(Arg) + 49 L-Asparaginyl-tRNA(Asn) + 10 L-Cysteinyl-tRNA(Cys) + 35 L-Glutaminyl-tRNA(Gln) + 39 Glycyl-tRNA(Gly) + 16 L-Histidyl-tRNA(His) + 73 L-Isoleucyl-tRNA(Ile) + 115 L-Leucyl-tRNA(Leu) + 73 L-Lysine-tRNA (Lys) + 16 L-Methionyl-tRNA (Met) + 37 L-Phenylalanyl-tRNA(Phe) + 22 L-Prolyl-tRNA(Pro) + 71 L-Seryl-tRNA(Ser) + 50 L-Threonyl-tRNA(Thr) + 5 L-Tryptophanyl-tRNA(Trp) + 65 L-Valyl-tRNA(Val) + 58 L-Aspartyl-tRNA(Asp) + 76 L-Glutamyl-tRNA(Glu) => 3798 H+ + 3798 Phosphate + 1899 ADP + 1899 GDP + 26 tRNA(Tyr) + 75 tRNA(Ala) + 38 tRNA(Arg) + 49 tRNA(Asn) + 10 tRNA(Cys) + 35 tRNA(Gln) + 39 tRNA(Gly) + 16 tRNA(His) + 73 tRNA(Ile) + 115 tRNA(Leu) + 73 tRNA(Lys) + 16 tRNA(Met) + 37 tRNA(Phe) + 22 tRNA(Pro) + 71 tRNA(Ser) + 50 tRNA(Thr) + 5 tRNA(Trp) + 65 tRNA(Val) + 58 tRNA(Asp) + 76 tRNA (Glu) + PAS_chr4_0798_peptide  (cytoplasm)

17205. r_PAS_chr4_0844_peptide_translation
   1890 H2O + 945 ATP + 945 GTP + 16 L-Tyrosyl-tRNA(Tyr) + 45 L-Alanyl-tRNA(Ala) + 7 L-Arginyl-tRNA(Arg) + 18 L-Asparaginyl-tRNA(Asn) + 6 L-Cysteinyl-tRNA(Cys) + 19 L-Glutaminyl-tRNA(Gln) + 20 Glycyl-tRNA(Gly) + 13 L-Histidyl-tRNA(His) + 28 L-Isoleucyl-tRNA(Ile) + 39 L-Leucyl-tRNA(Leu) + 38 L-Lysine-tRNA (Lys) + 5 L-Methionyl-tRNA (Met) + 19 L-Phenylalanyl-tRNA(Phe) + 24 L-Prolyl-tRNA(Pro) + 27 L-Seryl-tRNA(Ser) + 19 L-Threonyl-tRNA(Thr) + 4 L-Tryptophanyl-tRNA(Trp) + 36 L-Valyl-tRNA(Val) + 34 L-Aspartyl-tRNA(Asp) + 55 L-Glutamyl-tRNA(Glu) => 1890 H+ + 1890 Phosphate + 945 ADP + 945 GDP + 16 tRNA(Tyr) + 45 tRNA(Ala) + 7 tRNA(Arg) + 18 tRNA(Asn) + 6 tRNA(Cys) + 19 tRNA(Gln) + 20 tRNA(Gly) + 13 tRNA(His) + 28 tRNA(Ile) + 39 tRNA(Leu) + 38 tRNA(Lys) + 5 tRNA(Met) + 19 tRNA(Phe) + 24 tRNA(Pro) + 27 tRNA(Ser) + 19 tRNA(Thr) + 4 tRNA(Trp) + 36 tRNA(Val) + 34 tRNA(Asp) + 55 tRNA (Glu) + PAS_chr4_0844_peptide  (cytoplasm)

17206. r_PAS_chr4_0852_peptide_translation
   1822 H2O + 911 ATP + 911 GTP + 20 L-Tyrosyl-tRNA(Tyr) + 14 L-Alanyl-tRNA(Ala) + 22 L-Arginyl-tRNA(Arg) + 25 L-Asparaginyl-tRNA(Asn) + 4 L-Cysteinyl-tRNA(Cys) + 17 L-Glutaminyl-tRNA(Gln) + 20 Glycyl-tRNA(Gly) + 5 L-Histidyl-tRNA(His) + 40 L-Isoleucyl-tRNA(Ile) + 54 L-Leucyl-tRNA(Leu) + 39 L-Lysine-tRNA (Lys) + 11 L-Methionyl-tRNA (Met) + 20 L-Phenylalanyl-tRNA(Phe) + 24 L-Prolyl-tRNA(Pro) + 30 L-Seryl-tRNA(Ser) + 24 L-Threonyl-tRNA(Thr) + 3 L-Tryptophanyl-tRNA(Trp) + 30 L-Valyl-tRNA(Val) + 28 L-Aspartyl-tRNA(Asp) + 25 L-Glutamyl-tRNA(Glu) => 1822 H+ + 1822 Phosphate + 911 ADP + 911 GDP + 20 tRNA(Tyr) + 14 tRNA(Ala) + 22 tRNA(Arg) + 25 tRNA(Asn) + 4 tRNA(Cys) + 17 tRNA(Gln) + 20 tRNA(Gly) + 5 tRNA(His) + 40 tRNA(Ile) + 54 tRNA(Leu) + 39 tRNA(Lys) + 11 tRNA(Met) + 20 tRNA(Phe) + 24 tRNA(Pro) + 30 tRNA(Ser) + 24 tRNA(Thr) + 3 tRNA(Trp) + 30 tRNA(Val) + 28 tRNA(Asp) + 25 tRNA (Glu) + PAS_chr4_0852_peptide  (cytoplasm)

17207. AT250_GQ_6800282 folding into c
   AT250_GQ_6800282_peptide => AT250_GQ_6800282_folding  (cytoplasm)

17208. AT250_GQ_6800282 Misfolding
   AT250_GQ_6800282_folding => AT250_GQ_6800282_misfolding  (cytoplasm)

17209. AT250_GQ_6800282 Misfolding
   AT250_GQ_6800282_misfolding => AT250_GQ_6800282_subunit  (cytoplasm)

17210. r_AT250_GQ_6800282_subunit_degradation
   204 H2O + 204 ATP + AT250_GQ_6800282_subunit => 204 H+ + 204 Phosphate + 4 L-Glutamine + 16 L-Glutamate + 204 ADP + 3 L-Methionine + 16 L-Serine + 6 L-Alanine + 9 L-Aspartate + 9 Glycine + 6 L-Asparagine + 2 L-Arginine + 8 L-Phenylalanine + 19 L-Lysine + 3 L-Tyrosine + 10 L-Threonine + 14 L-Leucine + 2 L-Histidine + 19 L-Valine + 6 L-Proline + 6 L-Isoleucine  (cytoplasm)

17211. AT250_GQ_6803480 folding into c
   AT250_GQ_6803480_peptide => AT250_GQ_6803480_folding  (cytoplasm)

17212. AT250_GQ_6803480 Misfolding
   AT250_GQ_6803480_folding => AT250_GQ_6803480_misfolding  (cytoplasm)

17213. AT250_GQ_6803480 Misfolding
   AT250_GQ_6803480_misfolding => AT250_GQ_6803480_subunit  (cytoplasm)

17214. r_AT250_GQ_6803480_subunit_degradation
   179 H2O + 179 ATP + AT250_GQ_6803480_subunit => 179 H+ + 179 Phosphate + 4 L-Glutamine + 7 L-Glutamate + 179 ADP + 3 L-Methionine + 10 L-Serine + 20 L-Alanine + 9 L-Aspartate + 6 Glycine + 9 L-Asparagine + 13 L-Arginine + L-Tryptophan + 2 L-Phenylalanine + 10 L-Lysine + L-Tyrosine + 11 L-Threonine + 10 L-Leucine + 3 L-Histidine + 11 L-Valine + 6 L-Proline + 3 L-Isoleucine  (cytoplasm)

17215. AT250_GQ_6803631 folding into c
   AT250_GQ_6803631_peptide => AT250_GQ_6803631_folding  (cytoplasm)

17216. AT250_GQ_6803631 Misfolding
   AT250_GQ_6803631_folding => AT250_GQ_6803631_misfolding  (cytoplasm)

17217. AT250_GQ_6803631 Misfolding
   AT250_GQ_6803631_misfolding => AT250_GQ_6803631_subunit  (cytoplasm)

17218. r_AT250_GQ_6803631_subunit_degradation
   234 H2O + 234 ATP + AT250_GQ_6803631_subunit => 234 H+ + 234 Phosphate + 13 L-Glutamine + 11 L-Glutamate + 234 ADP + 4 L-Methionine + 10 L-Serine + 11 L-Alanine + 9 L-Aspartate + 12 Glycine + 10 L-Asparagine + 19 L-Arginine + 7 L-Phenylalanine + 21 L-Lysine + 2 L-Tyrosine + 15 L-Threonine + 14 L-Leucine + 3 L-Histidine + 8 L-Valine + 7 L-Proline + 5 L-Isoleucine  (cytoplasm)

17219. AT250_GQ_6804763 folding into c
   AT250_GQ_6804763_peptide => AT250_GQ_6804763_folding  (cytoplasm)

17220. AT250_GQ_6804763 Misfolding
   AT250_GQ_6804763_folding => AT250_GQ_6804763_misfolding  (cytoplasm)

17221. AT250_GQ_6804763 Misfolding
   AT250_GQ_6804763_misfolding => AT250_GQ_6804763_subunit  (cytoplasm)

17222. r_AT250_GQ_6804763_subunit_degradation
   140 H2O + 140 ATP + AT250_GQ_6804763_subunit => 140 H+ + 140 Phosphate + 2 L-Glutamine + 12 L-Glutamate + 140 ADP + 4 L-Methionine + 5 L-Serine + 3 L-Alanine + 6 L-Aspartate + Glycine + 7 L-Asparagine + 10 L-Arginine + L-Tryptophan + 6 L-Phenylalanine + 9 L-Lysine + 2 L-Tyrosine + 7 L-Threonine + 2 L-Cysteine + 13 L-Leucine + 2 L-Histidine + 4 L-Valine + 3 L-Proline + 10 L-Isoleucine  (cytoplasm)

17223. AT250_GQ_6805098 folding into c
   AT250_GQ_6805098_peptide => AT250_GQ_6805098_folding  (cytoplasm)

17224. AT250_GQ_6805098 Misfolding
   AT250_GQ_6805098_folding => AT250_GQ_6805098_misfolding  (cytoplasm)

17225. AT250_GQ_6805098 Misfolding
   AT250_GQ_6805098_misfolding => AT250_GQ_6805098_subunit  (cytoplasm)

17226. r_AT250_GQ_6805098_subunit_degradation
   863 H2O + 863 ATP + AT250_GQ_6805098_subunit => 863 H+ + 863 Phosphate + 26 L-Glutamine + 73 L-Glutamate + 863 ADP + 8 L-Methionine + 57 L-Serine + 51 L-Alanine + 38 L-Aspartate + 30 Glycine + 23 L-Asparagine + 30 L-Arginine + 5 L-Tryptophan + 27 L-Phenylalanine + 67 L-Lysine + 16 L-Tyrosine + 29 L-Threonine + 4 L-Cysteine + 73 L-Leucine + 13 L-Histidine + 47 L-Valine + 15 L-Proline + 33 L-Isoleucine  (cytoplasm)

17227. PAS_FragB_0036 folding into c
   PAS_FragB_0036_peptide => PAS_FragB_0036_folding  (cytoplasm)

17228. PAS_FragB_0036 Misfolding
   PAS_FragB_0036_folding => PAS_FragB_0036_misfolding  (cytoplasm)

17229. PAS_FragB_0036 Misfolding
   PAS_FragB_0036_misfolding => PAS_FragB_0036_subunit  (cytoplasm)

17230. r_PAS_FragB_0036_subunit_degradation
   131 H2O + 131 ATP + PAS_FragB_0036_subunit => 131 H+ + 131 Phosphate + 4 L-Glutamine + 7 L-Glutamate + 131 ADP + 3 L-Methionine + 4 L-Serine + 10 L-Alanine + L-Aspartate + 6 Glycine + 5 L-Asparagine + 13 L-Arginine + 2 L-Phenylalanine + 12 L-Lysine + L-Tyrosine + 6 L-Threonine + 6 L-Leucine + 3 L-Histidine + 9 L-Valine + 3 L-Proline + 7 L-Isoleucine  (cytoplasm)

17231. PAS_FragD_0013 folding into c
   PAS_FragD_0013_peptide => PAS_FragD_0013_folding  (cytoplasm)

17232. PAS_FragD_0013 Misfolding
   PAS_FragD_0013_folding => PAS_FragD_0013_misfolding  (cytoplasm)

17233. PAS_FragD_0013 Misfolding
   PAS_FragD_0013_misfolding => PAS_FragD_0013_subunit  (cytoplasm)

17234. r_PAS_FragD_0013_subunit_degradation
   144 H2O + 144 ATP + PAS_FragD_0013_subunit => 144 H+ + 144 Phosphate + 7 L-Glutamine + 11 L-Glutamate + 144 ADP + 2 L-Methionine + 4 L-Serine + 2 L-Alanine + 4 L-Aspartate + 7 Glycine + 3 L-Asparagine + 8 L-Arginine + L-Tryptophan + 4 L-Phenylalanine + 10 L-Lysine + 8 L-Tyrosine + 6 L-Threonine + 12 L-Leucine + 3 L-Histidine + 7 L-Valine + 6 L-Proline + 7 L-Isoleucine  (cytoplasm)

17235. PAS_FragD_0014 folding into c
   PAS_FragD_0014_peptide => PAS_FragD_0014_folding  (cytoplasm)

17236. PAS_FragD_0014 Misfolding
   PAS_FragD_0014_folding => PAS_FragD_0014_misfolding  (cytoplasm)

17237. PAS_FragD_0014 Misfolding
   PAS_FragD_0014_misfolding => PAS_FragD_0014_subunit  (cytoplasm)

17238. r_PAS_FragD_0014_subunit_degradation
   309 H2O + 309 ATP + PAS_FragD_0014_subunit => 309 H+ + 309 Phosphate + 15 L-Glutamine + 19 L-Glutamate + 309 ADP + 5 L-Methionine + 9 L-Serine + 19 L-Alanine + 11 L-Aspartate + 16 Glycine + 7 L-Asparagine + 25 L-Arginine + 8 L-Phenylalanine + 28 L-Lysine + 6 L-Tyrosine + 8 L-Threonine + 3 L-Cysteine + 17 L-Leucine + 5 L-Histidine + 17 L-Valine + 8 L-Proline + 13 L-Isoleucine  (cytoplasm)

17239. PAS_c034_0038 folding into c
   PAS_c034_0038_peptide => PAS_c034_0038_folding  (cytoplasm)

17240. PAS_c034_0038 Misfolding
   PAS_c034_0038_folding => PAS_c034_0038_misfolding  (cytoplasm)

17241. PAS_c034_0038 Misfolding
   PAS_c034_0038_misfolding => PAS_c034_0038_subunit  (cytoplasm)

17242. r_PAS_c034_0038_subunit_degradation
   353 H2O + 353 ATP + PAS_c034_0038_subunit => 353 H+ + 353 Phosphate + 15 L-Glutamine + 19 L-Glutamate + 353 ADP + 4 L-Methionine + 16 L-Serine + 7 L-Alanine + 25 L-Aspartate + 9 Glycine + 19 L-Asparagine + 6 L-Arginine + L-Tryptophan + 18 L-Phenylalanine + 24 L-Lysine + 11 L-Tyrosine + 10 L-Threonine + 2 L-Cysteine + 47 L-Leucine + 2 L-Histidine + 11 L-Valine + 8 L-Proline + 19 L-Isoleucine  (cytoplasm)

17243. PAS_c131_0011 folding into c
   PAS_c131_0011_peptide => PAS_c131_0011_folding  (cytoplasm)

17244. PAS_c131_0011 Misfolding
   PAS_c131_0011_folding => PAS_c131_0011_misfolding  (cytoplasm)

17245. PAS_c131_0011 Misfolding
   PAS_c131_0011_misfolding => PAS_c131_0011_subunit  (cytoplasm)

17246. r_PAS_c131_0011_subunit_degradation
   172 H2O + 172 ATP + PAS_c131_0011_subunit => 172 H+ + 172 Phosphate + 10 L-Glutamine + 9 L-Glutamate + 172 ADP + 2 L-Methionine + 13 L-Serine + 13 L-Alanine + 13 L-Aspartate + 4 Glycine + 5 L-Asparagine + 10 L-Arginine + 4 L-Tryptophan + 3 L-Phenylalanine + 7 L-Lysine + 3 L-Threonine + 13 L-Leucine + 15 L-Valine + 2 L-Proline + 8 L-Isoleucine  (cytoplasm)

17247. PAS_chr1-1_0031 folding into c
   PAS_chr1-1_0031_peptide => PAS_chr1-1_0031_folding  (cytoplasm)

17248. PAS_chr1-1_0031 Misfolding
   PAS_chr1-1_0031_folding => PAS_chr1-1_0031_misfolding  (cytoplasm)

17249. PAS_chr1-1_0031 Misfolding
   PAS_chr1-1_0031_misfolding => PAS_chr1-1_0031_subunit  (cytoplasm)

17250. r_PAS_chr1-1_0031_subunit_degradation
   529 H2O + 529 ATP + PAS_chr1-1_0031_subunit => 529 H+ + 529 Phosphate + 19 L-Glutamine + 49 L-Glutamate + 529 ADP + 7 L-Methionine + 23 L-Serine + 21 L-Alanine + 29 L-Aspartate + 22 Glycine + 16 L-Asparagine + 25 L-Arginine + 3 L-Tryptophan + 12 L-Phenylalanine + 38 L-Lysine + 14 L-Tyrosine + 23 L-Threonine + 8 L-Cysteine + 33 L-Leucine + 13 L-Histidine + 25 L-Valine + 12 L-Proline + 16 L-Isoleucine  (cytoplasm)

17251. PAS_chr1-1_0076 folding into c
   PAS_chr1-1_0076_peptide => PAS_chr1-1_0076_folding  (cytoplasm)

17252. PAS_chr1-1_0076 Misfolding
   PAS_chr1-1_0076_folding => PAS_chr1-1_0076_misfolding  (cytoplasm)

17253. PAS_chr1-1_0076 Misfolding
   PAS_chr1-1_0076_misfolding => PAS_chr1-1_0076_subunit  (cytoplasm)

17254. r_PAS_chr1-1_0076_subunit_degradation
   169 H2O + 169 ATP + PAS_chr1-1_0076_subunit => 169 H+ + 169 Phosphate + 4 L-Glutamine + 6 L-Glutamate + 169 ADP + 4 L-Methionine + 8 L-Serine + 7 L-Alanine + 6 L-Aspartate + 11 Glycine + 7 L-Asparagine + 9 L-Arginine + L-Tryptophan + 6 L-Phenylalanine + 10 L-Lysine + 3 L-Tyrosine + 7 L-Threonine + L-Cysteine + 10 L-Leucine + 4 L-Histidine + 11 L-Valine + 3 L-Proline + 13 L-Isoleucine  (cytoplasm)

17255. PAS_chr1-1_0183 folding into c
   PAS_chr1-1_0183_peptide => PAS_chr1-1_0183_folding  (cytoplasm)

17256. PAS_chr1-1_0183 Misfolding
   PAS_chr1-1_0183_folding => PAS_chr1-1_0183_misfolding  (cytoplasm)

17257. PAS_chr1-1_0183 Misfolding
   PAS_chr1-1_0183_misfolding => PAS_chr1-1_0183_subunit  (cytoplasm)

17258. r_PAS_chr1-1_0183_subunit_degradation
   282 H2O + 282 ATP + PAS_chr1-1_0183_subunit => 282 H+ + 282 Phosphate + 9 L-Glutamine + 8 L-Glutamate + 282 ADP + 8 L-Methionine + 18 L-Serine + 9 L-Alanine + 13 L-Aspartate + 9 Glycine + 14 L-Asparagine + 9 L-Arginine + L-Tryptophan + 9 L-Phenylalanine + 27 L-Lysine + 5 L-Tyrosine + 8 L-Threonine + 2 L-Cysteine + 27 L-Leucine + 2 L-Histidine + 22 L-Valine + 9 L-Proline + 9 L-Isoleucine  (cytoplasm)

17259. PAS_chr1-1_0186 folding into c
   PAS_chr1-1_0186_peptide => PAS_chr1-1_0186_folding  (cytoplasm)

17260. PAS_chr1-1_0186 Misfolding
   PAS_chr1-1_0186_folding => PAS_chr1-1_0186_misfolding  (cytoplasm)

17261. PAS_chr1-1_0186 Misfolding
   PAS_chr1-1_0186_misfolding => PAS_chr1-1_0186_subunit  (cytoplasm)

17262. r_PAS_chr1-1_0186_subunit_degradation
   867 H2O + 867 ATP + PAS_chr1-1_0186_subunit => 867 H+ + 867 Phosphate + 25 L-Glutamine + 64 L-Glutamate + 867 ADP + 6 L-Methionine + 46 L-Serine + 44 L-Alanine + 44 L-Aspartate + 35 Glycine + 37 L-Asparagine + 32 L-Arginine + 7 L-Tryptophan + 23 L-Phenylalanine + 62 L-Lysine + 17 L-Tyrosine + 36 L-Threonine + 4 L-Cysteine + 68 L-Leucine + 16 L-Histidine + 37 L-Valine + 36 L-Proline + 29 L-Isoleucine  (cytoplasm)

17263. PAS_chr1-1_0189 folding into c
   PAS_chr1-1_0189_peptide => PAS_chr1-1_0189_folding  (cytoplasm)

17264. PAS_chr1-1_0189 Misfolding
   PAS_chr1-1_0189_folding => PAS_chr1-1_0189_misfolding  (cytoplasm)

17265. PAS_chr1-1_0189 Misfolding
   PAS_chr1-1_0189_misfolding => PAS_chr1-1_0189_subunit  (cytoplasm)

17266. r_PAS_chr1-1_0189_subunit_degradation
   214 H2O + 214 ATP + PAS_chr1-1_0189_subunit => 214 H+ + 214 Phosphate + 6 L-Glutamine + 11 L-Glutamate + 214 ADP + 3 L-Methionine + 11 L-Serine + 16 L-Alanine + 9 L-Aspartate + 12 Glycine + 6 L-Asparagine + 8 L-Arginine + 4 L-Phenylalanine + 18 L-Lysine + L-Tyrosine + 6 L-Threonine + L-Cysteine + 10 L-Leucine + 2 L-Histidine + 13 L-Valine + 12 L-Proline + 17 L-Isoleucine  (cytoplasm)

17267. PAS_chr1-1_0199 folding into c
   PAS_chr1-1_0199_peptide => PAS_chr1-1_0199_folding  (cytoplasm)

17268. PAS_chr1-1_0199 Misfolding
   PAS_chr1-1_0199_folding => PAS_chr1-1_0199_misfolding  (cytoplasm)

17269. PAS_chr1-1_0199 Misfolding
   PAS_chr1-1_0199_misfolding => PAS_chr1-1_0199_subunit  (cytoplasm)

17270. r_PAS_chr1-1_0199_subunit_degradation
   907 H2O + 907 ATP + PAS_chr1-1_0199_subunit => 907 H+ + 907 Phosphate + 29 L-Glutamine + 36 L-Glutamate + 907 ADP + 4 L-Methionine + 58 L-Serine + 27 L-Alanine + 50 L-Aspartate + 43 Glycine + 50 L-Asparagine + 26 L-Arginine + 15 L-Tryptophan + 25 L-Phenylalanine + 47 L-Lysine + 17 L-Tyrosine + 37 L-Threonine + 13 L-Cysteine + 78 L-Leucine + 12 L-Histidine + 67 L-Valine + 22 L-Proline + 43 L-Isoleucine  (cytoplasm)

17271. PAS_chr1-1_0216 folding into c
   PAS_chr1-1_0216_peptide => PAS_chr1-1_0216_folding  (cytoplasm)

17272. PAS_chr1-1_0216 Misfolding
   PAS_chr1-1_0216_folding => PAS_chr1-1_0216_misfolding  (cytoplasm)

17273. PAS_chr1-1_0216 Misfolding
   PAS_chr1-1_0216_misfolding => PAS_chr1-1_0216_subunit  (cytoplasm)

17274. r_PAS_chr1-1_0216_subunit_degradation
   315 H2O + 315 ATP + PAS_chr1-1_0216_subunit => 315 H+ + 315 Phosphate + 11 L-Glutamine + 19 L-Glutamate + 315 ADP + 3 L-Methionine + 10 L-Serine + 34 L-Alanine + 8 L-Aspartate + 8 Glycine + 11 L-Asparagine + 11 L-Arginine + 2 L-Tryptophan + 6 L-Phenylalanine + 27 L-Lysine + 6 L-Tyrosine + 14 L-Threonine + L-Cysteine + 25 L-Leucine + 3 L-Histidine + 21 L-Valine + 13 L-Proline + 11 L-Isoleucine  (cytoplasm)

17275. PAS_chr1-1_0219 folding into c
   PAS_chr1-1_0219_peptide => PAS_chr1-1_0219_folding  (cytoplasm)

17276. PAS_chr1-1_0219 Misfolding
   PAS_chr1-1_0219_folding => PAS_chr1-1_0219_misfolding  (cytoplasm)

17277. PAS_chr1-1_0219 Misfolding
   PAS_chr1-1_0219_misfolding => PAS_chr1-1_0219_subunit  (cytoplasm)

17278. r_PAS_chr1-1_0219_subunit_degradation
   330 H2O + 330 ATP + PAS_chr1-1_0219_subunit => 330 H+ + 330 Phosphate + 8 L-Glutamine + 9 L-Glutamate + 330 ADP + 3 L-Methionine + 13 L-Serine + 23 L-Alanine + 8 L-Aspartate + 36 Glycine + 12 L-Asparagine + 24 L-Arginine + L-Tryptophan + 5 L-Phenylalanine + 21 L-Lysine + 5 L-Tyrosine + 14 L-Threonine + 16 L-Leucine + 8 L-Histidine + 17 L-Valine + 11 L-Proline + 21 L-Isoleucine  (cytoplasm)

17279. PAS_chr1-1_0236 folding into c
   PAS_chr1-1_0236_peptide => PAS_chr1-1_0236_folding  (cytoplasm)

17280. PAS_chr1-1_0236 Misfolding
   PAS_chr1-1_0236_folding => PAS_chr1-1_0236_misfolding  (cytoplasm)

17281. PAS_chr1-1_0236 Misfolding
   PAS_chr1-1_0236_misfolding => PAS_chr1-1_0236_subunit  (cytoplasm)

17282. r_PAS_chr1-1_0236_subunit_degradation
   248 H2O + 248 ATP + PAS_chr1-1_0236_subunit => 248 H+ + 248 Phosphate + 6 L-Glutamine + 15 L-Glutamate + 248 ADP + 4 L-Methionine + 12 L-Serine + 8 L-Alanine + 9 L-Aspartate + 12 Glycine + 11 L-Asparagine + 12 L-Arginine + 6 L-Phenylalanine + 18 L-Lysine + 7 L-Tyrosine + 9 L-Threonine + 2 L-Cysteine + 12 L-Leucine + 6 L-Histidine + 24 L-Valine + 3 L-Proline + 16 L-Isoleucine  (cytoplasm)

17283. PAS_chr1-1_0283 folding into c
   PAS_chr1-1_0283_peptide => PAS_chr1-1_0283_folding  (cytoplasm)

17284. PAS_chr1-1_0283 Misfolding
   PAS_chr1-1_0283_folding => PAS_chr1-1_0283_misfolding  (cytoplasm)

17285. PAS_chr1-1_0283 Misfolding
   PAS_chr1-1_0283_misfolding => PAS_chr1-1_0283_subunit  (cytoplasm)

17286. r_PAS_chr1-1_0283_subunit_degradation
   106 H2O + 106 ATP + PAS_chr1-1_0283_subunit => 106 H+ + 106 Phosphate + 4 L-Glutamine + 3 L-Glutamate + 106 ADP + 3 L-Methionine + 5 L-Serine + 6 L-Alanine + 3 L-Aspartate + 4 Glycine + 2 L-Asparagine + 4 L-Arginine + 5 L-Phenylalanine + 6 L-Lysine + 9 L-Threonine + 6 L-Cysteine + 7 L-Leucine + 2 L-Histidine + 8 L-Valine + 5 L-Proline + L-Isoleucine  (cytoplasm)

17287. PAS_chr1-1_0302 folding into c
   PAS_chr1-1_0302_peptide => PAS_chr1-1_0302_folding  (cytoplasm)

17288. PAS_chr1-1_0302 Misfolding
   PAS_chr1-1_0302_folding => PAS_chr1-1_0302_misfolding  (cytoplasm)

17289. PAS_chr1-1_0302 Misfolding
   PAS_chr1-1_0302_misfolding => PAS_chr1-1_0302_subunit  (cytoplasm)

17290. r_PAS_chr1-1_0302_subunit_degradation
   156 H2O + 156 ATP + PAS_chr1-1_0302_subunit => 156 H+ + 156 Phosphate + 7 L-Glutamine + 13 L-Glutamate + 156 ADP + 2 L-Methionine + 4 L-Serine + 16 L-Alanine + 2 L-Aspartate + 2 Glycine + 3 L-Asparagine + 15 L-Arginine + L-Phenylalanine + 17 L-Lysine + 2 L-Tyrosine + 5 L-Threonine + 13 L-Leucine + 2 L-Histidine + 9 L-Valine + 3 L-Proline + 5 L-Isoleucine  (cytoplasm)

17291. PAS_chr1-1_0337 folding into c
   PAS_chr1-1_0337_peptide => PAS_chr1-1_0337_folding  (cytoplasm)

17292. PAS_chr1-1_0337 Misfolding
   PAS_chr1-1_0337_folding => PAS_chr1-1_0337_misfolding  (cytoplasm)

17293. PAS_chr1-1_0337 Misfolding
   PAS_chr1-1_0337_misfolding => PAS_chr1-1_0337_subunit  (cytoplasm)

17294. r_PAS_chr1-1_0337_subunit_degradation
   109 H2O + 109 ATP + PAS_chr1-1_0337_subunit => 109 H+ + 109 Phosphate + 2 L-Glutamine + L-Glutamate + 109 ADP + 5 L-Methionine + 9 L-Serine + 4 L-Alanine + 8 Glycine + 6 L-Asparagine + 11 L-Arginine + L-Tryptophan + 3 L-Phenylalanine + 11 L-Lysine + 3 L-Tyrosine + 8 L-Threonine + 4 L-Cysteine + 3 L-Leucine + 3 L-Histidine + 2 L-Proline + L-Isoleucine  (cytoplasm)

17295. PAS_chr1-1_0345 folding into c
   PAS_chr1-1_0345_peptide => PAS_chr1-1_0345_folding  (cytoplasm)

17296. PAS_chr1-1_0345 Misfolding
   PAS_chr1-1_0345_folding => PAS_chr1-1_0345_misfolding  (cytoplasm)

17297. PAS_chr1-1_0345 Misfolding
   PAS_chr1-1_0345_misfolding => PAS_chr1-1_0345_subunit  (cytoplasm)

17298. r_PAS_chr1-1_0345_subunit_degradation
   386 H2O + 386 ATP + PAS_chr1-1_0345_subunit => 386 H+ + 386 Phosphate + 12 L-Glutamine + 29 L-Glutamate + 386 ADP + 3 L-Methionine + 12 L-Serine + 28 L-Alanine + 17 L-Aspartate + 20 Glycine + 4 L-Asparagine + 21 L-Arginine + 2 L-Tryptophan + 14 L-Phenylalanine + 27 L-Lysine + 18 L-Tyrosine + 18 L-Threonine + L-Cysteine + 23 L-Leucine + 8 L-Histidine + 15 L-Valine + 11 L-Proline + 15 L-Isoleucine  (cytoplasm)

17299. PAS_chr1-1_0363 folding into c
   PAS_chr1-1_0363_peptide => PAS_chr1-1_0363_folding  (cytoplasm)

17300. PAS_chr1-1_0363 Misfolding
   PAS_chr1-1_0363_folding => PAS_chr1-1_0363_misfolding  (cytoplasm)

17301. PAS_chr1-1_0363 Misfolding
   PAS_chr1-1_0363_misfolding => PAS_chr1-1_0363_subunit  (cytoplasm)

17302. r_PAS_chr1-1_0363_subunit_degradation
   2167 H2O + 2167 ATP + PAS_chr1-1_0363_subunit => 2167 H+ + 2167 Phosphate + 70 L-Glutamine + 111 L-Glutamate + 2167 ADP + 29 L-Methionine + 190 L-Serine + 81 L-Alanine + 121 L-Aspartate + 81 Glycine + 94 L-Asparagine + 75 L-Arginine + 10 L-Tryptophan + 74 L-Phenylalanine + 87 L-Lysine + 52 L-Tyrosine + 92 L-Threonine + 20 L-Cysteine + 204 L-Leucine + 28 L-Histidine + 87 L-Valine + 59 L-Proline + 103 L-Isoleucine  (cytoplasm)

17303. PAS_chr1-1_0364 folding into c
   PAS_chr1-1_0364_peptide => PAS_chr1-1_0364_folding  (cytoplasm)

17304. PAS_chr1-1_0364 Misfolding
   PAS_chr1-1_0364_folding => PAS_chr1-1_0364_misfolding  (cytoplasm)

17305. PAS_chr1-1_0364 Misfolding
   PAS_chr1-1_0364_misfolding => PAS_chr1-1_0364_subunit  (cytoplasm)

17306. r_PAS_chr1-1_0364_subunit_degradation
   306 H2O + 306 ATP + PAS_chr1-1_0364_subunit => 306 H+ + 306 Phosphate + 9 L-Glutamine + 19 L-Glutamate + 306 ADP + 4 L-Methionine + 15 L-Serine + 9 L-Alanine + 16 L-Aspartate + 13 Glycine + 9 L-Asparagine + 12 L-Arginine + 2 L-Tryptophan + 9 L-Phenylalanine + 26 L-Lysine + 10 L-Tyrosine + 14 L-Threonine + 3 L-Cysteine + 19 L-Leucine + 2 L-Histidine + 21 L-Valine + 9 L-Proline + 16 L-Isoleucine  (cytoplasm)

17307. PAS_chr1-1_0382 folding into c
   PAS_chr1-1_0382_peptide => PAS_chr1-1_0382_folding  (cytoplasm)

17308. PAS_chr1-1_0382 Misfolding
   PAS_chr1-1_0382_folding => PAS_chr1-1_0382_misfolding  (cytoplasm)

17309. PAS_chr1-1_0382 Misfolding
   PAS_chr1-1_0382_misfolding => PAS_chr1-1_0382_subunit  (cytoplasm)

17310. r_PAS_chr1-1_0382_subunit_degradation
   248 H2O + 248 ATP + PAS_chr1-1_0382_subunit => 248 H+ + 248 Phosphate + 6 L-Glutamine + 15 L-Glutamate + 248 ADP + 4 L-Methionine + 12 L-Serine + 8 L-Alanine + 9 L-Aspartate + 12 Glycine + 12 L-Asparagine + 12 L-Arginine + 6 L-Phenylalanine + 18 L-Lysine + 7 L-Tyrosine + 9 L-Threonine + 2 L-Cysteine + 12 L-Leucine + 5 L-Histidine + 23 L-Valine + 3 L-Proline + 17 L-Isoleucine  (cytoplasm)

17311. PAS_chr1-1_0439 folding into c
   PAS_chr1-1_0439_peptide => PAS_chr1-1_0439_folding  (cytoplasm)

17312. PAS_chr1-1_0439 Misfolding
   PAS_chr1-1_0439_folding => PAS_chr1-1_0439_misfolding  (cytoplasm)

17313. PAS_chr1-1_0439 Misfolding
   PAS_chr1-1_0439_misfolding => PAS_chr1-1_0439_subunit  (cytoplasm)

17314. r_PAS_chr1-1_0439_subunit_degradation
   260 H2O + 260 ATP + PAS_chr1-1_0439_subunit => 260 H+ + 260 Phosphate + 8 L-Glutamine + 16 L-Glutamate + 260 ADP + 2 L-Methionine + 20 L-Serine + 17 L-Alanine + 5 L-Aspartate + 18 Glycine + 5 L-Asparagine + 22 L-Arginine + 2 L-Tryptophan + 7 L-Phenylalanine + 18 L-Lysine + 6 L-Tyrosine + 12 L-Threonine + 2 L-Cysteine + 15 L-Leucine + 5 L-Histidine + 8 L-Valine + 5 L-Proline + 8 L-Isoleucine  (cytoplasm)

17315. PAS_chr1-1_0446 folding into c
   PAS_chr1-1_0446_peptide => PAS_chr1-1_0446_folding  (cytoplasm)

17316. PAS_chr1-1_0446 Misfolding
   PAS_chr1-1_0446_folding => PAS_chr1-1_0446_misfolding  (cytoplasm)

17317. PAS_chr1-1_0446 Misfolding
   PAS_chr1-1_0446_misfolding => PAS_chr1-1_0446_subunit  (cytoplasm)

17318. r_PAS_chr1-1_0446_subunit_degradation
   510 H2O + 510 ATP + PAS_chr1-1_0446_subunit => 510 H+ + 510 Phosphate + 10 L-Glutamine + 26 L-Glutamate + 510 ADP + 6 L-Methionine + 45 L-Serine + 19 L-Alanine + 26 L-Aspartate + 19 Glycine + 15 L-Asparagine + 13 L-Arginine + 6 L-Tryptophan + 16 L-Phenylalanine + 34 L-Lysine + 11 L-Tyrosine + 27 L-Threonine + 6 L-Cysteine + 36 L-Leucine + 12 L-Histidine + 33 L-Valine + 8 L-Proline + 26 L-Isoleucine  (cytoplasm)

17319. PAS_chr1-3_0034 folding into c
   PAS_chr1-3_0034_peptide => PAS_chr1-3_0034_folding  (cytoplasm)

17320. PAS_chr1-3_0034 Misfolding
   PAS_chr1-3_0034_folding => PAS_chr1-3_0034_misfolding  (cytoplasm)

17321. PAS_chr1-3_0034 Misfolding
   PAS_chr1-3_0034_misfolding => PAS_chr1-3_0034_subunit  (cytoplasm)

17322. r_PAS_chr1-3_0034_subunit_degradation
   440 H2O + 440 ATP + PAS_chr1-3_0034_subunit => 440 H+ + 440 Phosphate + 11 L-Glutamine + 15 L-Glutamate + 440 ADP + 5 L-Methionine + 26 L-Serine + 36 L-Alanine + 8 L-Aspartate + 26 Glycine + 17 L-Asparagine + 26 L-Arginine + 4 L-Tryptophan + 8 L-Phenylalanine + 28 L-Lysine + 6 L-Tyrosine + 20 L-Threonine + 2 L-Cysteine + 27 L-Leucine + 8 L-Histidine + 29 L-Valine + 16 L-Proline + 22 L-Isoleucine  (cytoplasm)

17323. PAS_chr1-3_0068 folding into c
   PAS_chr1-3_0068_peptide => PAS_chr1-3_0068_folding  (cytoplasm)

17324. PAS_chr1-3_0068 Misfolding
   PAS_chr1-3_0068_folding => PAS_chr1-3_0068_misfolding  (cytoplasm)

17325. PAS_chr1-3_0068 Misfolding
   PAS_chr1-3_0068_misfolding => PAS_chr1-3_0068_subunit  (cytoplasm)

17326. r_PAS_chr1-3_0068_subunit_degradation
   405 H2O + 405 ATP + PAS_chr1-3_0068_subunit => 405 H+ + 405 Phosphate + 8 L-Glutamine + 27 L-Glutamate + 405 ADP + 8 L-Methionine + 21 L-Serine + 34 L-Alanine + 19 L-Aspartate + 23 Glycine + 14 L-Asparagine + 12 L-Arginine + 17 L-Phenylalanine + 15 L-Lysine + 7 L-Tyrosine + 17 L-Threonine + 24 L-Leucine + 4 L-Histidine + 27 L-Valine + 15 L-Proline + 21 L-Isoleucine  (cytoplasm)

17327. PAS_chr1-3_0101 folding into c
   PAS_chr1-3_0101_peptide => PAS_chr1-3_0101_folding  (cytoplasm)

17328. PAS_chr1-3_0101 Misfolding
   PAS_chr1-3_0101_folding => PAS_chr1-3_0101_misfolding  (cytoplasm)

17329. PAS_chr1-3_0101 Misfolding
   PAS_chr1-3_0101_misfolding => PAS_chr1-3_0101_subunit  (cytoplasm)

17330. r_PAS_chr1-3_0101_subunit_degradation
   318 H2O + 318 ATP + PAS_chr1-3_0101_subunit => 318 H+ + 318 Phosphate + 12 L-Glutamine + 18 L-Glutamate + 318 ADP + 4 L-Methionine + 20 L-Serine + 18 L-Alanine + 12 L-Aspartate + 20 Glycine + 13 L-Asparagine + 13 L-Arginine + L-Tryptophan + 6 L-Phenylalanine + 2 L-Lysine + 5 L-Tyrosine + 17 L-Threonine + 4 L-Cysteine + 26 L-Leucine + 4 L-Histidine + 28 L-Valine + 8 L-Proline + 15 L-Isoleucine  (cytoplasm)

17331. PAS_chr1-3_0115 folding into c
   PAS_chr1-3_0115_peptide => PAS_chr1-3_0115_folding  (cytoplasm)

17332. PAS_chr1-3_0115 Misfolding
   PAS_chr1-3_0115_folding => PAS_chr1-3_0115_misfolding  (cytoplasm)

17333. PAS_chr1-3_0115 Misfolding
   PAS_chr1-3_0115_misfolding => PAS_chr1-3_0115_subunit  (cytoplasm)

17334. r_PAS_chr1-3_0115_subunit_degradation
   315 H2O + 315 ATP + PAS_chr1-3_0115_subunit => 315 H+ + 315 Phosphate + 7 L-Glutamine + 23 L-Glutamate + 315 ADP + 6 L-Methionine + 10 L-Serine + 27 L-Alanine + 10 L-Aspartate + 17 Glycine + 4 L-Asparagine + 21 L-Arginine + 9 L-Phenylalanine + 18 L-Lysine + 7 L-Tyrosine + 13 L-Threonine + L-Cysteine + 18 L-Leucine + 3 L-Histidine + 27 L-Valine + 10 L-Proline + 13 L-Isoleucine  (cytoplasm)

17335. PAS_chr1-3_0151 folding into c
   PAS_chr1-3_0151_peptide => PAS_chr1-3_0151_folding  (cytoplasm)

17336. PAS_chr1-3_0151 Misfolding
   PAS_chr1-3_0151_folding => PAS_chr1-3_0151_misfolding  (cytoplasm)

17337. PAS_chr1-3_0151 Misfolding
   PAS_chr1-3_0151_misfolding => PAS_chr1-3_0151_subunit  (cytoplasm)

17338. r_PAS_chr1-3_0151_subunit_degradation
   1380 H2O + 1380 ATP + PAS_chr1-3_0151_subunit => 1380 H+ + 1380 Phosphate + 34 L-Glutamine + 66 L-Glutamate + 1380 ADP + 16 L-Methionine + 107 L-Serine + 43 L-Alanine + 62 L-Aspartate + 18 Glycine + 65 L-Asparagine + 43 L-Arginine + 8 L-Tryptophan + 72 L-Phenylalanine + 82 L-Lysine + 37 L-Tyrosine + 48 L-Threonine + 18 L-Cysteine + 149 L-Leucine + 15 L-Histidine + 66 L-Valine + 29 L-Proline + 85 L-Isoleucine  (cytoplasm)

17339. PAS_chr1-3_0193 folding into c
   PAS_chr1-3_0193_peptide => PAS_chr1-3_0193_folding  (cytoplasm)

17340. PAS_chr1-3_0193 Misfolding
   PAS_chr1-3_0193_folding => PAS_chr1-3_0193_misfolding  (cytoplasm)

17341. PAS_chr1-3_0193 Misfolding
   PAS_chr1-3_0193_misfolding => PAS_chr1-3_0193_subunit  (cytoplasm)

17342. r_PAS_chr1-3_0193_subunit_degradation
   425 H2O + 425 ATP + PAS_chr1-3_0193_subunit => 425 H+ + 425 Phosphate + 14 L-Glutamine + 22 L-Glutamate + 425 ADP + 7 L-Methionine + 26 L-Serine + 22 L-Alanine + 24 L-Aspartate + 15 Glycine + 16 L-Asparagine + 15 L-Arginine + 4 L-Tryptophan + 12 L-Phenylalanine + 31 L-Lysine + 12 L-Tyrosine + 11 L-Threonine + 10 L-Cysteine + 24 L-Leucine + 8 L-Histidine + 19 L-Valine + 13 L-Proline + 23 L-Isoleucine  (cytoplasm)

17343. PAS_chr1-3_0258 folding into c
   PAS_chr1-3_0258_peptide => PAS_chr1-3_0258_folding  (cytoplasm)

17344. PAS_chr1-3_0258 Misfolding
   PAS_chr1-3_0258_folding => PAS_chr1-3_0258_misfolding  (cytoplasm)

17345. PAS_chr1-3_0258 Misfolding
   PAS_chr1-3_0258_misfolding => PAS_chr1-3_0258_subunit  (cytoplasm)

17346. r_PAS_chr1-3_0258_subunit_degradation
   514 H2O + 514 ATP + PAS_chr1-3_0258_subunit => 514 H+ + 514 Phosphate + 29 L-Glutamine + 31 L-Glutamate + 514 ADP + 9 L-Methionine + 27 L-Serine + 21 L-Alanine + 26 L-Aspartate + 19 Glycine + 25 L-Asparagine + 16 L-Arginine + 14 L-Phenylalanine + 21 L-Lysine + 4 L-Tyrosine + 13 L-Threonine + 5 L-Cysteine + 47 L-Leucine + 6 L-Histidine + 25 L-Valine + 29 L-Proline + 30 L-Isoleucine  (cytoplasm)

17347. PAS_chr1-3_0300 folding into c
   PAS_chr1-3_0300_peptide => PAS_chr1-3_0300_folding  (cytoplasm)

17348. PAS_chr1-3_0300 Misfolding
   PAS_chr1-3_0300_folding => PAS_chr1-3_0300_misfolding  (cytoplasm)

17349. PAS_chr1-3_0300 Misfolding
   PAS_chr1-3_0300_misfolding => PAS_chr1-3_0300_subunit  (cytoplasm)

17350. r_PAS_chr1-3_0300_subunit_degradation
   178 H2O + 178 ATP + PAS_chr1-3_0300_subunit => 178 H+ + 178 Phosphate + L-Glutamine + 4 L-Glutamate + 178 ADP + 7 L-Methionine + 10 L-Serine + 14 L-Alanine + 5 L-Aspartate + 17 Glycine + 8 L-Asparagine + 9 L-Arginine + 2 L-Tryptophan + 3 L-Phenylalanine + 12 L-Lysine + 2 L-Tyrosine + 3 L-Threonine + 2 L-Cysteine + 9 L-Leucine + 15 L-Valine + 7 L-Proline + 8 L-Isoleucine  (cytoplasm)

17351. PAS_chr1-4_0063 folding into c
   PAS_chr1-4_0063_peptide => PAS_chr1-4_0063_folding  (cytoplasm)

17352. PAS_chr1-4_0063 Misfolding
   PAS_chr1-4_0063_folding => PAS_chr1-4_0063_misfolding  (cytoplasm)

17353. PAS_chr1-4_0063 Misfolding
   PAS_chr1-4_0063_misfolding => PAS_chr1-4_0063_subunit  (cytoplasm)

17354. r_PAS_chr1-4_0063_subunit_degradation
   410 H2O + 410 ATP + PAS_chr1-4_0063_subunit => 410 H+ + 410 Phosphate + 5 L-Glutamine + 13 L-Glutamate + 410 ADP + 5 L-Methionine + 39 L-Serine + 23 L-Alanine + 24 L-Aspartate + 19 Glycine + 10 L-Asparagine + 11 L-Arginine + 11 L-Tryptophan + 9 L-Phenylalanine + 23 L-Lysine + 5 L-Tyrosine + 22 L-Threonine + 5 L-Cysteine + 31 L-Leucine + 9 L-Histidine + 27 L-Valine + 9 L-Proline + 17 L-Isoleucine  (cytoplasm)

17355. PAS_chr1-4_0117 folding into c
   PAS_chr1-4_0117_peptide => PAS_chr1-4_0117_folding  (cytoplasm)